Citrate cycle (TCA cycle) in an organism or community that the file does not name
Subsystem of Mycoplasma_L_sp__MAG_01__testmultiplegenomes_RAST_fbamodel_SEED_model (TheMEMOLab/SalmonMicrobialGenomeAtlas_SMGA), a genome-scale metabolic model of an organism or community that the file does not name. It holds 5 reactions.
The model file names no subsystems; reactions are grouped by the subsystem or pathway that their identifiers have in BiGG, VMH, KEGG or MetaCyc, so a group may be only a fragment of its pathway.

1. Succinate:CoA ligase (ADP-forming) (rxn00285_c0), EC 6.2.1.5
   Phosphate + Succinyl-CoA + ADP => ATP + Succinate + CoA  (cytosol_0)
   Genes: unknown gene

2. Isocitrate:NAD+ oxidoreductase (decarboxylating) (rxn00505_c0), EC 1.1.1.286, 1.1.1.41
   NAD + Isocitrate => 2-Oxoglutarate + NADH + CO2  (cytosol_0)
   Genes: unknown gene

3. S malate hydro lyase fumarate forming (rxn00799_c0), EC 4.2.1.2
   H2O + Fumarate => L-Malate  (cytosol_0)
   Genes: unknown gene

4. (S)-malate:NAD+ oxidoreductase (rxn00248_c0), EC 1.1.1.299, 1.1.1.37
   L-Malate + NAD => Oxaloacetate + NADH + H+  (cytosol_0)
   Genes: unknown gene

5. acetyl CoA oxaloacetate C acetyltransferase thioester hydrolysing (rxn00256_c0), EC 2.3.3.1, 2.3.3.16, 2.3.3.3
   Acetyl-CoA + H2O + Oxaloacetate => CoA + H+ + Citrate  (cytosol_0)
   Genes: unknown gene